Path2Models BMID000000141122: Arginine and proline metabolism
Organism: Brucella canis HSK A52141
55 reactions and 94 genes.
The model assigns no subsystems; reactions are grouped by the KEGG pathway of their KEGG reaction, so a group may be only a fragment of its pathway. Arrows are two-way because the pipeline did not curate directions.

reaction | equation | compartment | EC | gene rule | PMID
2-(Nomega-L-arginino)succinate arginine-lyase (fumarate-forming) | L-argininium(1+) + fumarate(2-) <-> (N(omega)-L-arginino)succinate(1-) | intracellular | 4.3.2.1 | BCA52141_I2039 or MetaCyc_GJV1_1271_MONOMER | -
L-Citrulline:L-aspartate ligase (AMP-forming) | H(+) + diphosphate(3-) + AMP + (N(omega)-L-arginino)succinate(1-) <-> L-citrulline zwitterion + ATP + L-aspartate(1-) | intracellular | 6.3.4.5 | BCA52141_I1582 or MetaCyc_GJV1_995_MONOMER | -
Carbamoyl-phosphate:L-ornithine carbamoyltransferase | H(+) + L-citrulline zwitterion + phosphate <-> L-ornithinium(1+) + carbamoyl phosphate(2-) | intracellular | 2.1.3.3 | MetaCyc_GJV1_768_MONOMER or MetaCyc_GJV1_1639_MONOMER | -
L-Arginine amidinohydrolase | H2O + L-argininium(1+) <-> L-ornithinium(1+) + urea | intracellular | 3.5.3.1 | BCA52141_II1765 or MetaCyc_GJV1_3288_MONOMER or MetaCyc_GJV1_1296_MONOMER | -
N2-Acetyl-L-ornithine:L-glutamate N-acetyltransferase | L-ornithinium(1+) + N-acetyl-L-glutamate(2-) <-> N(2)-acetyl-L-ornithine zwitterion + L-glutamate | intracellular | 2.3.1.35 | BCA52141_I2097 | -
N2-Acetyl-L-ornithine:2-oxoglutarate aminotransferase | 2-oxoglutarate + N(2)-acetyl-L-ornithine zwitterion <-> 2-acetamido-5-oxopentanoate + L-glutamate | intracellular | 2.6.1.11 | BCA52141_I1202 or MetaCyc_GJV1_769_MONOMER | -
N-acetyl-L-glutamate-5-semialdehyde:NADP+ 5-oxidoreductase (phosphrylating) | H(+) + N-acetyl-L-gamma-glutamyl phosphate(3-) + NADPH <-> 2-acetamido-5-oxopentanoate + NADP(+) + phosphate | intracellular | 1.2.1.38 | BCA52141_I0469 or MetaCyc_GJV1_296_MONOMER | -
L-Glutamate:NADP+ oxidoreductase (deaminating) | H2O + NADP(+) + L-glutamate <-> H(+) + NH4(+) + 2-oxoglutarate + NADPH | intracellular | 1.4.1.13, 1.4.1.2, 1.4.1.3, 1.4.1.4 | BCA52141_I1324 or BCA52141_I1235 or BCA52141_I2290 or BCA52141_I2793 or BCA52141_II1158 or BCA52141_II1160 or MetaCyc_GJV1_840_MONOMER or MetaCyc_GJV1_2914_MONOMER | -
L-glutamate:NAD+ oxidoreductase (deaminating) | H2O + NAD(+) + L-glutamate <-> H(+) + NADH(2-) + NH4(+) + 2-oxoglutarate | intracellular | 1.4.1.2, 1.4.1.3, 1.4.1.4 | BCA52141_I2290 or BCA52141_I1324 or BCA52141_I1235 or BCA52141_I2793 or BCA52141_II1158 or BCA52141_II1160 or MetaCyc_GJV1_1434_MONOMER | -
L-erythro-4-hydroxyglutamate:2-oxoglutarate aminotransferase | 2-oxoglutarate + 4-hydroxy-L-glutamate(1-) <-> L-glutamate + D-4-hydroxy-2-oxoglutarate | intracellular | 2.6.1.1, 2.6.1.23 | BCA52141_I2793 or BCA52141_II1692 | -
D-Aspartate:2-oxoglutarate aminotransferase | 4-hydroxy-L-glutamate(1-) + oxaloacetate <-> D-4-hydroxy-2-oxoglutarate + D-aspartate(1-) | intracellular | 2.6.1.21 | BCA52141_II1692 or BCA52141_I2793 | -
D-4-Hydroxy-2-oxoglutarate glyoxylate-lyase | pyruvate + glyoxylate <-> D-4-hydroxy-2-oxoglutarate | intracellular | 4.1.1.3, 4.1.2.14, 4.1.3.16 | BCA52141_II1105 | -
L-Glutamate:ammonia ligase (ADP-forming) | H(+) + L-glutamine zwitterion + ADP + phosphate <-> NH4(+) + ATP + L-glutamate | intracellular | 6.3.1.2 | BCA52141_I0125 or BCA52141_II0117 or BCA52141_II0173 or BCA52141_II0713 or MetaCyc_GJV1_2257_MONOMER or MetaCyc_GJV1_2289_MONOMER or MetaCyc_GJV1_82_MONOMER | -
L-Glutamine amidohydrolase | H2O + L-glutamine zwitterion <-> NH4(+) + L-glutamate | intracellular | 1.4.1.13, 1.4.7.1, 3.5.1.2, 3.5.1.38, 4.3.3.6, 6.3.5.4, 6.3.5.5 | BCA52141_II0713 or BCA52141_I0125 or BCA52141_II0117 or BCA52141_II0173 or MetaCyc_GJV1_2635_MONOMER or MetaCyc_GJV1_2914_MONOMER or MetaCyc_GJV1_1291_MONOMER or MetaCyc_GJV1_1293_MONOMER or MetaCyc_GJV1_1761_MONOMER or MetaCyc_GJV1_1766_MONOMER | -
(S)-1-pyrroline-5-carboxylate:NAD+ oxidoreductase | 2 H2O + (S)-1-pyrroline-5-carboxylate + NAD(+) <-> H(+) + NADH(2-) + L-glutamate | intracellular | 1.5.1.-, 1.5.1.12 | BCA52141_II0191 | -
(S)-1-pyrroline-5-carboxylate:NADP+ oxidoreductase | 2 H2O + (S)-1-pyrroline-5-carboxylate + NADP(+) <-> H(+) + NADPH + L-glutamate | intracellular | 1.5.1.12 | BCA52141_II0191 or MetaCyc_GJV1_2298_MONOMER | -
acetyl-CoA:L-glutamate N-acetyltransferase | H(+) + CoA + N-acetyl-L-glutamate(2-) <-> acetyl-CoA(4-) + L-glutamate | intracellular | 2.1.4.1, 2.3.1.1 | BCA52141_I2097 or MetaCyc_GJV1_1309_MONOMER | -
L-Glutamate 5-semialdehyde:NAD+ oxidoreductase | H2O + L-glutamic 5-semialdehyde zwitterion + NAD(+) <-> 2 H(+) + NADH(2-) + L-glutamate | intracellular | 1.5.1.12 | BCA52141_II0191 | -
ATP:L-glutamate 5-phosphotransferase | ATP + L-glutamate <-> L-gamma-glutamyl phosphate(2-) + ADP | intracellular | 2.7.2.11 | BCA52141_I2247 or MetaCyc_GJV1_1408_MONOMER | -
L-glutamate-5-semialdehyde:NADP+ 5-oxidoreductase (phosphorylating) | H(+) + L-gamma-glutamyl phosphate(2-) + NADPH <-> L-glutamic 5-semialdehyde zwitterion + NADP(+) + phosphate | intracellular | 1.2.1.41 | BCA52141_I2249 or MetaCyc_GJV1_1409_MONOMER | -
R03314 | H(+) + H2O + (S)-1-pyrroline-5-carboxylate <-> L-glutamic 5-semialdehyde zwitterion | intracellular | - | - | -
L-Proline:NADP+ 5-oxidoreductase | 2 H(+) + (S)-1-pyrroline-5-carboxylate + NADPH <-> L-proline + NADP(+) | intracellular | 1.5.1.2 | BCA52141_II0090 or BCA52141_II0191 or MetaCyc_GJV1_2242_MONOMER | -
trans-4-Hydroxy-L-proline:NADP+ 5-oxidoreductase | H(+) + H(+) + NADPH + 1-pyrroline-3-hydroxy-5-carboxylate <-> NADP(+) + trans-4-hydroxy-L-proline zwitterion | intracellular | 1.5.1.12, 1.5.1.2 | BCA52141_II0090 | -
trans-4-Hydroxy-L-proline:NAD+ 5-oxidoreductase | H(+) + H(+) + NADH(2-) + 1-pyrroline-3-hydroxy-5-carboxylate <-> NAD(+) + trans-4-hydroxy-L-proline zwitterion | intracellular | 1.5.1.12, 1.5.1.2 | BCA52141_II0090 | -
trans-4-Hydroxy-L-proline 2-epimerase | cis-4-hydroxy-D-proline zwitterion <-> trans-4-hydroxy-L-proline zwitterion | intracellular | 5.1.1.8 | BCA52141_I2334 or MetaCyc_GJV1_1462_MONOMER | -
trans-4-Hydroxy-L-proline:(acceptor) oxidoreductase | H(+) + FADH2 + 1-pyrroline-3-hydroxy-5-carboxylate <-> trans-4-hydroxy-L-proline zwitterion + FAD | intracellular | 1.5.-.-, 1.5.1.12, 1.5.99.8 | BCA52141_II0090 | -
L-Proline:NAD+ 5-oxidoreductase | H(+) + H(+) + NADH(2-) + (S)-1-pyrroline-5-carboxylate <-> L-proline + NAD(+) | intracellular | 1.5.1.2, 1.5.99.8 | BCA52141_II0090 or BCA52141_II0191 | -
L-1-Pyrroline-3-hydroxy-5-carboxylate:NAD+ oxidoreductase | 2 H2O + NAD(+) + 1-pyrroline-3-hydroxy-5-carboxylate <-> H(+) + NADH(2-) + 4-hydroxy-L-glutamate(1-) | intracellular | 1.5.1.-, 1.5.1.12 | BCA52141_II0191 or MetaCyc_GJV1_2298_MONOMER | -
L-1-Pyrroline-3-hydroxy-5-carboxylate:NADP+ oxidoreductase | 2 H2O + NADP(+) + 1-pyrroline-3-hydroxy-5-carboxylate <-> H(+) + 4-hydroxy-L-glutamate(1-) + NADPH | intracellular | 1.5.1.12 | BCA52141_II0191 | -
L-erythro-4-Hydroxyglutamate:NAD+ oxidoreductase | H2O + L-4-hydroxyglutamate semialdehyde + NAD(+) <-> 2 H(+) + NADH(2-) + 4-hydroxy-L-glutamate(1-) | intracellular | 1.5.1.12, 1.5.99.8 | BCA52141_II0191 | -
4-aminobutanal:NAD+ 1-oxidoreductase | H2O + 4-ammoniobutanal + NAD(+) <-> 2 H(+) + NADH(2-) + 4-aminobutanoate | intracellular | 1.2.1.-, 1.2.1.19, 1.2.1.3 | BCA52141_I1355 or BCA52141_II1745 | -
4-Aminobutyraldehyde:NAD+ oxidoreductase | H2O + 4-ammoniobutanal + NADP(+) <-> 2 H(+) + 4-aminobutanoate + NADPH | intracellular | 1.2.1.3 | BCA52141_I1355 or BCA52141_II1745 | -
N4-Acetylaminobutanal:NAD+ oxidoreductase | 2 H(+) + NADH(2-) + 4-acetamidobutanoate <-> 4-acetamidobutanal + H2O + NAD(+) | intracellular | 1.2.1.3 | BCA52141_I1355 or BCA52141_II1745 or MetaCyc_GJV1_3004_MONOMER or MetaCyc_GJV1_3021_MONOMER or MetaCyc_GJV1_3109_MONOMER or MetaCyc_GJV1_3127_MONOMER or MetaCyc_GJV1_3168_MONOMER or MetaCyc_GJV1_858_MONOMER or MetaCyc_GJV1_864_MONOMER or MetaCyc_GJV1_1209_MONOMER or MetaCyc_GJV1_1602_MONOMER | -
N-succinyl-L-glutamate 5-semialdehyde:NAD+ oxidoreductase | 2 H(+) + NADH(2-) + N-(3-carboxylatopropanoyl)-L-glutamate(3-) <-> N-succinyl-L-glutamic 5-semialdehyde(2-) + H2O + NAD(+) | intracellular | 1.2.1.71 | MetaCyc_GJV1_3004_MONOMER or MetaCyc_GJV1_3021_MONOMER or MetaCyc_GJV1_3109_MONOMER or MetaCyc_GJV1_3127_MONOMER or MetaCyc_GJV1_3168_MONOMER or MetaCyc_GJV1_858_MONOMER or MetaCyc_GJV1_864_MONOMER or MetaCyc_GJV1_1209_MONOMER | -
N2-succinyl-L-ornithine:2-oxoglutarate 5-aminotransferase | N(2)-succinyl-L-ornithinate(1-) + 2-oxoglutarate <-> N-succinyl-L-glutamic 5-semialdehyde(2-) + L-glutamate | intracellular | 2.6.1.81 | MetaCyc_GJV1_769_MONOMER | -
N-succinyl-L-glutamate amidohydrolase | succinate(2-) + L-glutamate <-> N-(3-carboxylatopropanoyl)-L-glutamate(3-) + H2O | intracellular | 3.5.1.96 | - | -
L-proline:(acceptor) oxidoreductase | H(+) + AH2 + (S)-1-pyrroline-5-carboxylate <-> L-proline + an oxidized electron acceptor | intracellular | 1.5.99.8 | BCA52141_II0191 or BCA52141_II0090 or MetaCyc_GJV1_2298_MONOMER | -
R00135 | H2O + a peptide <-> L-proline + a peptide | intracellular | 3.4.11.5 | BCA52141_I1180 | -
L-ornithine ammonia-lyase (cyclizing; L-proline-forming) | L-ornithinium(1+) <-> L-proline + NH4(+) | intracellular | 4.3.1.12 | BCA52141_II1767 or MetaCyc_GJV1_3289_MONOMER | -
Urea amidohydrolase | 2 H(+) + urea + H2O <-> CO(2) + 2 NH4(+) | intracellular | 3.5.1.5 | BCA52141_I1256 or BCA52141_I1257 or BCA52141_I1260 or BCA52141_I3009 or BCA52141_I3010 or BCA52141_I3012 or MetaCyc_GJV1_799_MONOMER or MetaCyc_GJV1_800_MONOMER or MetaCyc_GJV1_802_MONOMER or MetaCyc_GJV1_1892_MONOMER or MetaCyc_GJV1_1893_MONOMER or MetaCyc_GJV1_1894_MONOMER | -
L-ornithine carboxy-lyase (putrescine-forming) | H(+) + L-ornithinium(1+) <-> putrescine + CO(2) | intracellular | 4.1.1.17 | BCA52141_II1080 or MetaCyc_GJV1_2869_MONOMER | -
carboxyspermidine carboxy-lyase (spermidine-forming) | H(+) + carboxyspermidine <-> spermidine(3+) + CO(2) | intracellular | 4.1.1.-, 4.1.1.96 | BCA52141_I1151 | -
carboxynorspermidine carboxy-lyase (norspermidine-forming) | H(+) + carboxynorspermidine <-> CO(2) + bis(3-azaniumylpropyl)azanium | intracellular | 4.1.1.-, 4.1.1.96 | BCA52141_I1151 or MetaCyc_GJV1_738_MONOMER | -
N2-succinyl-L-arginine iminohydrolase (decarboxylating) | 2 H(+) + N(2)-(3-carboxylatopropionyl)-L-arginine(1-) + 2 H2O <-> N(2)-succinyl-L-ornithinate(1-) + CO(2) + 2 NH4(+) | intracellular | 2.6.1.69, 3.5.3.23 | - | -
Carbon-dioxide:ammonia ligase (ADP-forming,carbamate-phosphorylating) | 3 H(+) + carbamoyl phosphate(2-) + 2 ADP + phosphate <-> CO(2) + NH4(+) + H2O + 2 ATP | intracellular | 6.3.4.16 | MetaCyc_GJV1_1761_MONOMER or MetaCyc_GJV1_1766_MONOMER | -
L-arginine carboxy-lyase (agmatine-forming) | H(+) + L-argininium(1+) <-> CO(2) + agmatinium(2+) | intracellular | 4.1.1.19 | - | -
Agmatine amidinohydrolase | H2O + agmatinium(2+) <-> urea + putrescine | intracellular | 3.5.3.11 | BCA52141_I0467 or BCA52141_I2076 or MetaCyc_GJV1_295_MONOMER or MetaCyc_GJV1_1296_MONOMER | -
Creatine amidinohydrolase | H2O + creatine zwitterion <-> urea + sarcosine | intracellular | 3.5.3.3 | MetaCyc_GJV1_1719_MONOMER | -
ATP:carbamate phosphotransferase | 2 H(+) + carbamoyl phosphate(2-) + ADP <-> CO(2) + NH4(+) + ATP | intracellular | 2.7.2.2 | - | -
4-Guanidinobutanamide amidohydrolase | H2O + 4-guanidiniumylbutanamide(1+) <-> 4-guanidinobutanoic acid zwitterion + NH4(+) | intracellular | 3.5.1.4 | BCA52141_II1082 or BCA52141_II1416 or MetaCyc_GJV1_2870_MONOMER or MetaCyc_GJV1_3080_MONOMER or MetaCyc_GJV1_790_MONOMER | -
R07415 | gamma-L-glutamylputrescinium(1+) + H2O + dioxygen <-> gamma-glutamyl-gamma-aminobutyraldehyde + NH4(+) + hydrogen peroxide | intracellular | 1.4.3.- | BCA52141_II0115 | -
1-Pyrroline-4-hydroxy-2-carboxylate aminohydrolase (decyclizing) | H(+) + 4-hydroxy-1-pyrroline-2-carboxylate + H2O <-> NH4(+) + 2,5-dioxopentanoate | intracellular | 3.5.4.22 | MetaCyc_GJV1_438_MONOMER | -
N2-Acetyl-L-ornithine amidohydrolase | H2O + N(2)-acetyl-L-ornithine zwitterion <-> L-ornithinium(1+) + acetate | intracellular | 3.5.1.14, 3.5.1.16 | BCA52141_I2097 or MetaCyc_GJV1_2014_MONOMER | -
ATP:N-acetyl-L-glutamate 5-phosphotransferase | ATP + N-acetyl-L-glutamate(2-) <-> N-acetyl-L-gamma-glutamyl phosphate(3-) + ADP | intracellular | 2.7.2.8 | BCA52141_II1531 or MetaCyc_GJV1_3157_MONOMER | -
Creatinine amidohydrolase | creatinine + H2O <-> creatine zwitterion | intracellular | 3.5.2.10 | BCA52141_II1602 or MetaCyc_GJV1_3197_MONOMER | -

Genes: BCA52141_I1256, BCA52141_I1257, BCA52141_I1260, BCA52141_I3009, BCA52141_I3010, BCA52141_I3012, MetaCyc_GJV1_799_MONOMER, MetaCyc_GJV1_800_MONOMER, MetaCyc_GJV1_802_MONOMER, MetaCyc_GJV1_1892_MONOMER, MetaCyc_GJV1_1893_MONOMER, MetaCyc_GJV1_1894_MONOMER, BCA52141_I1582, MetaCyc_GJV1_995_MONOMER, BCA52141_I2039, MetaCyc_GJV1_1271_MONOMER, BCA52141_I2290, BCA52141_I1324, BCA52141_I1235, BCA52141_I2793, BCA52141_II1158, BCA52141_II1160, MetaCyc_GJV1_1434_MONOMER, MetaCyc_GJV1_840_MONOMER, MetaCyc_GJV1_2914_MONOMER, BCA52141_I0125, BCA52141_II0117, BCA52141_II0173, BCA52141_II0713, MetaCyc_GJV1_2257_MONOMER, MetaCyc_GJV1_2289_MONOMER, MetaCyc_GJV1_82_MONOMER, MetaCyc_GJV1_2635_MONOMER, MetaCyc_GJV1_1291_MONOMER, MetaCyc_GJV1_1293_MONOMER, MetaCyc_GJV1_1761_MONOMER, MetaCyc_GJV1_1766_MONOMER, BCA52141_II0191, MetaCyc_GJV1_2298_MONOMER, BCA52141_II1765, MetaCyc_GJV1_3288_MONOMER, MetaCyc_GJV1_1296_MONOMER, BCA52141_I2097, MetaCyc_GJV1_1309_MONOMER, BCA52141_II1531, MetaCyc_GJV1_3157_MONOMER, BCA52141_I0469, MetaCyc_GJV1_296_MONOMER, BCA52141_I1202, MetaCyc_GJV1_769_MONOMER, BCA52141_II0090, MetaCyc_GJV1_2242_MONOMER, BCA52141_I1180, BCA52141_II1692, BCA52141_II1105, BCA52141_II1082, BCA52141_II1416, MetaCyc_GJV1_2870_MONOMER, MetaCyc_GJV1_3080_MONOMER, MetaCyc_GJV1_790_MONOMER, BCA52141_I0467, BCA52141_I2076, MetaCyc_GJV1_295_MONOMER, BCA52141_II1080, MetaCyc_GJV1_2869_MONOMER, BCA52141_I2247, MetaCyc_GJV1_1408_MONOMER, BCA52141_I2249, MetaCyc_GJV1_1409_MONOMER, BCA52141_II0115, BCA52141_I1355, BCA52141_II1745, MetaCyc_GJV1_3004_MONOMER, MetaCyc_GJV1_3021_MONOMER, MetaCyc_GJV1_3109_MONOMER, MetaCyc_GJV1_3127_MONOMER, MetaCyc_GJV1_3168_MONOMER, MetaCyc_GJV1_858_MONOMER, MetaCyc_GJV1_864_MONOMER, MetaCyc_GJV1_1209_MONOMER, MetaCyc_GJV1_1602_MONOMER, BCA52141_II1767, MetaCyc_GJV1_3289_MONOMER, BCA52141_II1602, MetaCyc_GJV1_3197_MONOMER, BCA52141_I2334, MetaCyc_GJV1_1462_MONOMER, BCA52141_I1151, MetaCyc_GJV1_738_MONOMER, MetaCyc_GJV1_2014_MONOMER, MetaCyc_GJV1_1719_MONOMER, MetaCyc_GJV1_438_MONOMER, MetaCyc_GJV1_768_MONOMER, MetaCyc_GJV1_1639_MONOMER